Novobiocin biosynthesis in Salmonella typhimurium (strain 14028s / SGSC 2262)
Subsystem of Path2Models BMID000000141920, a genome-scale metabolic model of Salmonella typhimurium (strain 14028s / SGSC 2262). It holds 2 reactions and 4 genes.
The model assigns no subsystems; reactions are grouped by the KEGG pathway of their KEGG reaction, so a group may be only a fragment of its pathway. Arrows are two-way because the pipeline did not curate directions.

reaction | equation | compartment | EC | gene rule | PMID
MNXR32524_i: L-tyrosine:2-oxoglutarate aminotransferase | 2-oxoglutarate + L-tyrosine zwitterion <-> 3-(4-hydroxyphenyl)pyruvate + L-glutamate | intracellular | 2.6.1.1, 2.6.1.5, 2.6.1.57, 2.6.1.9 | STM14_2567 or STM14_5106 | -
MNXR4402_i: Prephenate:NAD+ oxidoreductase(decarboxylating) | prephenate + NAD(+) <-> NADH(2-) + CO(2) + 3-(4-hydroxyphenyl)pyruvate | intracellular | 1.3.1.12, 1.3.1.43, 1.3.1.52 | STM14_3270 or MetaCyc_GH9O_3372_MONOMER | -